Cardiolipin Biosynthesis CL(a-13:0/i-13:0/i-15:0/21:0) (PW448369)

Organism: Mus musculus
Category: Metabolic
Propagated by homology from PW387150

Summary
Cardiolipin (CL) is an important component of the inner mitochondrial membrane where it constitutes about 20% of the total lipid composition. It is essential for the optimal function of numerous enzymes that are involved in mitochondrial energy metabolism (Wikipedia). Cardiolipin biosynthesis occurs mainly in the mitochondria, but there also exists an alternative synthesis route for CDP-diacylglycerol that takes place in the endoplasmic reticulum. This second route may supplement this pathway. All membrane-localized enzymes are coloured dark green in the image. First, dihydroxyacetone phosphate (or glycerone phosphate) from glycolysis is used by the cytosolic enzyme glycerol-3-phosphate dehydrogenase [NAD(+)] to synthesize sn-glycerol 3-phosphate. Second, the mitochondrial outer membrane enzyme glycerol-3-phosphate acyltransferase esterifies an acyl-group to the sn-1 position of sn-glycerol 3-phosphate to form 1-acyl-sn-glycerol 3-phosphate (lysophosphatidic acid or LPA). Third, the enzyme 1-acyl-sn-glycerol-3-phosphate acyltransferase converts LPA into phosphatidic acid (PA or 1,2-diacyl-sn-glycerol 3-phosphate) by esterifying an acyl-group to the sn-2 position of the glycerol backbone. PA is then transferred to the inner mitochondrial membrane to continue cardiolipin synthesis. Fourth, magnesium-dependent phosphatidate cytidylyltransferase catalyzes the conversion of PA into CDP-diacylglycerol. Fifth, CDP-diacylglycerol--glycerol-3-phosphate 3-phosphatidyltransferase synthesizes phosphatidylglycerophosphate (PGP). Sixth, phosphatidylglycerophosphatase and protein-tyrosine phosphatase dephosphorylates PGP to form phosphatidylglycerol (PG). Last, cardiolipin synthase catalyzes the synthesis of cardiolipin by transferring a phosphatidyl group from a second CDP-diacylglycerol to PG. It requires a divalent metal cation cofactor.

Reactions among these elements
1. Dihydroxyacetone phosphate + NADH => Glycerol 3-phosphate + NAD; catalysed by Glycerol-3-phosphate dehydrogenase [NAD(+)], cytoplasmic (Gpd1)
2. Anteisotridecanoyl-CoA + Glycerol 3-phosphate => Coenzyme A + LysoPA(a-13:0/0:0); catalysed by Glycerol-3-phosphate acyltransferase
3. LysoPA(a-13:0/0:0) + Isotridecanoyl-CoA => PA(a-13:0/i-13:0) + Coenzyme A; catalysed by 1-Acyl-sn-glycerol-3-phosphate acyltransferase epsilon
4. Cytidine triphosphate + PA(a-13:0/i-13:0) => Pyrophosphate + CDP-DG(a-13:0/i-13:0); catalysed by Phosphatidate cytidylyltransferase 2
5. CDP-DG(a-13:0/i-13:0) + Glycerol 3-phosphate => PGP(a-13:0/i-13:0) + Cytidine monophosphate; catalysed by CDP-diacylglycerol--glycerol-3-phosphate 3-phosphatidyltransferase, mitochondrial

Proteins
Glycerol-3-phosphate dehydrogenase [NAD(+)], cytoplasmic (Gpd1, P13707); Glycerol-3-phosphate dehydrogenase [NAD(+)], cytoplasmic (Gpd1, Q5DTS5); 1-Acyl-sn-glycerol-3-phosphate acyltransferase epsilon (Agpat5, Q9D1E8); 1-acyl-sn-glycerol-3-phosphate acyltransferase epsilon (Agpat5, Q8CGN6); Phosphatidate cytidylyltransferase 2 (Cds2, Q99L43); Phosphatidate cytidylyltransferase 2 (Cds2, Q6NSU1); CDP-diacylglycerol--glycerol-3-phosphate 3-phosphatidyltransferase, mitochondrial (Pgs1, Q8BHF7); CDP-diacylglycerol--glycerol-3-phosphate 3-phosphatidyltransferase, mitochondrial (Pgs1, Q8R4R7); Phosphatidylglycerophosphatase and protein-tyrosine phosphatase 1 (Ptpmt1, Q66GT5); Phosphatidylglycerophosphatase and protein-tyrosine phosphatase 1 (Ptpmt1, Q9D622); Glycerol-3-phosphate acyltransferase; Cardiolipin synthase

Genes in the diagram
Gpam, Crls1

Metabolites
Anteisotridecanoyl-CoA; CDP-DG(a-13:0/i-13:0); Coenzyme A; Cytidine monophosphate; Cytidine triphosphate; Dihydroxyacetone phosphate; Glycerol 3-phosphate; Hydrogen Ion; Isotridecanoyl-CoA; LysoPA(a-13:0/0:0); NAD; NADH; PA(a-13:0/i-13:0); PG(16:0/16:0); PGP(a-13:0/i-13:0); Phosphate; Pyrophosphate; Water